Organism: Bos taurus
Category: Metabolic

Summary
A triglyceride (TG, triacylglycerol, TAG, or triacylglyceride) is an ester derived from glycerol and three fatty acids. Triglycerides are the main constituents of body fat in humans and other animals, as well as vegetable fat. They are also present in the blood to enable the bidirectional transference of adipose fat and blood glucose from the liver, and are a major component of human skin oils (Wikipedia). De novo biosynthesis of triglycerides is also known as the phosphatidic acid pathway, and it is mainly associated with the liver and adipose tissue. All membrane-localized enzymes are coloured dark green in the image. First, dihydroxyacetone phosphate (or glycerone phosphate) from glycolysis is used by the cytosolic enzyme glycerol-3-phosphate dehydrogenase [NAD(+)] to synthesize sn-glycerol 3-phosphate. Second, the mitochondrial outer membrane enzyme glycerol-3-phosphate acyltransferase esterifies an acyl-group to the sn-1 position of sn-glycerol 3-phosphate to form 1-acyl-sn-glycerol 3-phosphate (lysophosphatidic acid or LPA). The next three steps are localized to the endoplasmic reticulum membrane. The enzyme 1-acyl-sn-glycerol-3-phosphate acyltransferase converts LPA into phosphatidic acid (1,2-diacyl-sn-glycerol 3-phosphate) by esterifying an acyl-group to the sn-2 position of the glycerol backbone. Next, magnesium-dependent phosphatidate phosphatase catalyzes the conversion of phosphatidic acid into diacylglycerol. Last, the enzyme diacylglycerol O-acyltransferase synthesizes triacylglycerol from diacylglycerol and a fatty acyl-CoA.

Steps
1. NADH + Dihydroxyacetone phosphate + Hydrogen Ion => NAD + Glycerol 3-phosphate; catalyst: Glycerol-3-phosphate dehydrogenase [NAD(+)], cytoplasmic (GPD1)
2. Heneicosanoyl-CoA + Glycerol 3-phosphate => Coenzyme A + LPA(21:0/0:0); catalyst: Dihydroxyacetone phosphate acyltransferase (GNPAT)
3. Transport: LPA(21:0/0:0) [Mitochondrial Outer Membrane] => LPA(21:0/0:0) [Endoplasmic Reticulum Membrane]
4. Isohexadecanoyl-CoA + LPA(21:0/0:0) => Coenzyme A + PA(21:0/i-16:0); catalyst: 1-acyl-sn-glycerol-3-phosphate acyltransferase alpha (AGPAT1)
5. Water + PA(21:0/i-16:0) => DG(21:0/i-16:0/0:0) + Phosphate; catalyst: Lipin 1 (LPIN1)
6. DG(21:0/i-16:0/0:0) + Isoheneicosanoyl-CoA => Coenzyme A + TG(21:0/i-16:0/i-21:0); catalyst: Diacylglycerol O-acyltransferase 1 (DGAT1)

Linked pathways
Glycolysis via Dihydroxyacetone phosphate

Proteins
Glycerol-3-phosphate dehydrogenase [NAD(+)], cytoplasmic (GPD1, Q5EA88); Dihydroxyacetone phosphate acyltransferase (GNPAT, A4IF87); Lipin 1 (LPIN1, E1BPE8); Diacylglycerol O-acyltransferase 1 (DGAT1, Q8MK44); 1-acyl-sn-glycerol-3-phosphate acyltransferase alpha (AGPAT1, Q95JH2)

Metabolites
Coenzyme A; DG(21:0/i-16:0/0:0); Dihydroxyacetone phosphate; Glycerol 3-phosphate; Heneicosanoyl-CoA; Hydrogen Ion; Isoheneicosanoyl-CoA; Isohexadecanoyl-CoA; LPA(21:0/0:0); NAD; NADH; PA(21:0/i-16:0); Phosphate; TG(21:0/i-16:0/i-21:0); Water

Pathway: De Novo Triacylglycerol Biosynthesis TG(21:0/i-16:0/i-21:0) (SMP0109729, PW110772)